Glyoxylate and dicarboxylate metabolism in Akkermansia muciniphila ATCC BAA 835
Subsystem of AGORA2 Akkermansia muciniphila ATCC BAA 835, a genome-scale metabolic model of Akkermansia muciniphila ATCC BAA 835, version 2.01. It holds 9 reactions and 6 genes.

1. Glycolaldehyde Dehydrogenase, EC 1.2.1.21
   glycolaldehyde + H2O + NAD+ → glycolate + 2 H+ + NADH  (cytosol)

2. Glycolate oxidase, EC 1.1.3.15
   glycolate + O2 → glyoxylate + Hydrogen peroxide  (cytosol)
   Genes: 349741.23.peg.1731

3. Glycolate oxidase, EC 1.1.3.15
   glycolate + Ubiquinone-8 → glyoxylate + Ubiquinol-8  (cytosol)
   Genes: 349741.23.peg.1731

4. Glycolate oxidase, EC 1.1.3.15
   glycolate + Menaquinone 8 → glyoxylate + Menaquinol 8  (cytosol)
   Genes: 349741.23.peg.1731

5. Glycolate oxidase, EC 1.1.3.15
   2-Demethylmenaquinone 8 + glycolate → 2-Demethylmenaquinol 8 + glyoxylate  (cytosol)
   Genes: 349741.23.peg.1731

6. lacaldehyde reductase (S-propane-1,2-diol forming), EC 1.1.1.77
   H+ + (S)-lactaldehyde + NADH ⇌ (S)-propane-1,2-diol + NAD+  (cytosol)

7. Phosphoglycolate Phosphatase, EC 3.1.3.18
   2-phosphonatoglycolate(3-) + H2O → glycolate + phosphate  (cytosol)
   Genes: 349741.23.peg.843 or 349741.23.peg.217 or 349741.23.peg.871 or 349741.23.peg.1727

8. tartronate semialdehyde reductase irreversible
   2-Hydroxy-3-oxopropanoate + H+ + NADH → D-glycerate + NAD+  (cytosol)
   Genes: 349741.23.peg.2306

9. tartronate semialdehyde reductase, NADP, EC 1.1.1.60
   2-Hydroxy-3-oxopropanoate + H+ + NADPH ⇌ D-glycerate + NADP+  (cytosol)
   Genes: 349741.23.peg.2306